Cardiolipin Biosynthesis CL(i-16:0/17:0/17:0/25:0) (PW323550)

Organism: Mus musculus
Category: Metabolic
Propagated by homology from PW239556

Reactions among these elements
1. Dihydroxyacetone phosphate + NADH => Glycerol 3-phosphate + NAD; enzyme: Glycerol-3-phosphate dehydrogenase [NAD(+)], cytoplasmic (Gpd1)

Proteins
Glycerol-3-phosphate dehydrogenase [NAD(+)], cytoplasmic (Gpd1, P13707); Glycerol-3-phosphate dehydrogenase [NAD(+)], cytoplasmic (Gpd1, Q5DTS5); 1-Acyl-sn-glycerol-3-phosphate acyltransferase epsilon (Agpat5, Q9D1E8); 1-acyl-sn-glycerol-3-phosphate acyltransferase epsilon (Agpat5, Q8CGN6); Phosphatidate cytidylyltransferase 2 (Cds2, Q99L43); Phosphatidate cytidylyltransferase 2 (Cds2, Q6NSU1); CDP-diacylglycerol--glycerol-3-phosphate 3-phosphatidyltransferase, mitochondrial (Pgs1, Q8BHF7); CDP-diacylglycerol--glycerol-3-phosphate 3-phosphatidyltransferase, mitochondrial (Pgs1, Q8R4R7); Phosphatidylglycerophosphatase and protein-tyrosine phosphatase 1 (Ptpmt1, Q66GT5); Phosphatidylglycerophosphatase and protein-tyrosine phosphatase 1 (Ptpmt1, Q9D622); Glycerol-3-phosphate acyltransferase; Cardiolipin synthase

Genes in the diagram
Gpam, Crls1

Metabolites
Coenzyme A; Cytidine monophosphate; Cytidine triphosphate; Dihydroxyacetone phosphate; Glycerol 3-phosphate; Heptadecanoyl-CoA; Hydrogen Ion; Isohexadecanoyl-CoA; NAD; NADH; PG(16:0/16:0); Phosphate; Pyrophosphate; Water

Description
Cardiolipin (CL) is an important component of the inner mitochondrial membrane where it constitutes about 20% of the total lipid composition. It is essential for the optimal function of numerous enzymes that are involved in mitochondrial energy metabolism (Wikipedia). Cardiolipin biosynthesis occurs mainly in the mitochondria, but there also exists an alternative synthesis route for CDP-diacylglycerol that takes place in the endoplasmic reticulum. This second route may supplement this pathway. All membrane-localized enzymes are coloured dark green in the image. First, dihydroxyacetone phosphate (or glycerone phosphate) from glycolysis is used by the cytosolic enzyme glycerol-3-phosphate dehydrogenase [NAD(+)] to synthesize sn-glycerol 3-phosphate. Second, the mitochondrial outer membrane enzyme glycerol-3-phosphate acyltransferase esterifies an acyl-group to the sn-1 position of sn-glycerol 3-phosphate to form 1-acyl-sn-glycerol 3-phosphate (lysophosphatidic acid or LPA). Third, the enzyme 1-acyl-sn-glycerol-3-phosphate acyltransferase converts LPA into phosphatidic acid (PA or 1,2-diacyl-sn-glycerol 3-phosphate) by esterifying an acyl-group to the sn-2 position of the glycerol backbone. PA is then transferred to the inner mitochondrial membrane to continue cardiolipin synthesis. Fourth, magnesium-dependent phosphatidate cytidylyltransferase catalyzes the conversion of PA into CDP-diacylglycerol. Fifth, CDP-diacylglycerol--glycerol-3-phosphate 3-phosphatidyltransferase synthesizes phosphatidylglycerophosphate (PGP). Sixth, phosphatidylglycerophosphatase and protein-tyrosine phosphatase dephosphorylates PGP to form phosphatidylglycerol (PG). Last, cardiolipin synthase catalyzes the synthesis of cardiolipin by transferring a phosphatidyl group from a second CDP-diacylglycerol to PG. It requires a divalent metal cation cofactor.